One subsystem of Achromobacter xylosoxidans GCA_036035015.1 (cristalzucsd/Achromobacter_xylosoxidans), a genome-scale metabolic model of Achromobacter xylosoxidans: 8 reactions and 12 genes.
The model file names no subsystems; reactions are grouped by the subsystem or pathway that their identifiers have in BiGG, VMH, KEGG or MetaCyc, so a group may be only a fragment of its pathway.

reaction | equation | compartment | EC | gene rule | PMID
Inorganic triphosphatase | Inorganic triphosphate + H2O → H+ + Phosphate + Diphosphate | cytoplasm | 3.6.1.25 | G_MEC6410024__46__1 [MEC6410024.1] or G_MEC6411929__46__1 [MEC6411929.1] | -
Inorganic diphosphatase | Diphosphate + H2O → H+ + 2 Phosphate | cytoplasm | 3.6.1.1 | G_MEC6412264__46__1 [MEC6412264.1] | -
Isocitrate lyase | Isocitrate → Glyoxylate + Succinate | cytoplasm | 4.1.3.1 | G_MEC6410161__46__1 [MEC6410161.1] | -
Malate synthase | Acetyl-CoA + Glyoxylate + H2O → H+ + L-Malate + CoA | cytoplasm | 2.3.3.9 | G_MEC6408866__46__1 [MEC6408866.1] | -
Malic enzyme (NAD) | NAD+ + L-Malate → Pyruvate + NADH + CO2 | cytoplasm | 1.1.1.38, 1.1.1.39 | G_MEC6412493__46__1 [MEC6412493.1] or G_MEC6411659__46__1 [MEC6411659.1] | -
Malic enzyme (NADP) | L-Malate + NADP+ → NADPH + Pyruvate + CO2 | cytoplasm | 1.1.1.40 | G_MEC6412483__46__1 [MEC6412483.1] or G_MEC6409884__46__1 [MEC6409884.1] or G_MEC6409740__46__1 [MEC6409740.1] | -
Phosphoenolpyruvate carboxykinase | ATP + Oxaloacetate → Phosphoenolpyruvate + ADP + CO2 | cytoplasm | 4.1.1.49 | G_MEC6413333__46__1 [MEC6413333.1] | -
Phosphoenolpyruvate carboxylase | Phosphoenolpyruvate + H2O + CO2 → H+ + Phosphate + Oxaloacetate | cytoplasm | 4.1.1.31 | G_MEC6409205__46__1 [MEC6409205.1] | -

Genes: G_MEC6413333__46__1, G_MEC6412493__46__1, G_MEC6411659__46__1, G_MEC6409205__46__1, G_MEC6408866__46__1, G_MEC6412483__46__1, G_MEC6409884__46__1, G_MEC6409740__46__1, G_MEC6410024__46__1, G_MEC6411929__46__1, G_MEC6412264__46__1, G_MEC6410161__46__1

Subsystem: Anaplerotic Reactions